Biosynthesis of siderophore group nonribosomal peptides in alpha proteobacterium HIMB5
Subsystem of Path2Models BMID000000142734, a genome-scale metabolic model of alpha proteobacterium HIMB5. It holds 1 reaction and 1 gene.
The model assigns no subsystems; reactions are grouped by the KEGG pathway of their KEGG reaction, so a group may be only a fragment of its pathway. Arrows are two-way because the pipeline did not curate directions.

1. isochorismate pyruvate-lyase (salicylate-forming) (MNXR9228_i), EC 4.2.99.21
   pyruvate + salicylate <=> isochorismate(2-)  (intracellular)
   Genes: HIMB5_00006900